1263757.3 (emmamglass/Bacterial_Pathogens_GENRE_Database): Arginine and proline metabolism
Organism: Mycoplasmoides pneumoniae 54524
8 reactions and 7 genes.
The model file names no subsystems; reactions are grouped by the subsystem or pathway that their identifiers have in BiGG, VMH, KEGG or MetaCyc, so a group may be only a fragment of its pathway.
The model names genes by KEGG entries, such as mpn:MPN022. These are probably homologs, not this organism's own genes.

1. rxn05776 (rxn05776_c), EC 3.4.11.5
   L-Proline → H2O  (cytosol)
   Genes: mpn:MPN022

2. 4-Guanidinobutanamide amidohydrolase (rxn38142_c), EC 3.5.1.4
   4-Guanidinobutanamide + H2O → 4-Guanidinobutanoate + NH3  (cytosol)
   Genes: lagg:B0E33_10030

3. ARGININE-DEIMINASE-RXN (rxn33448_c), EC 3.5.3.6
   H2O + L-Arginine → Citrulline + NH3  (cytosol)
   Genes: mpn:MPN560 or mfm:MfeM64YM_0523 or mpm:MPNA3040

4. Carbamoyl-phosphate:L-ornithine carbamoyltransferase (rxn28051_c), EC 2.1.3.3
   Ornithine + Carbamoylphosphate → Phosphate + H+ + Citrulline  (cytosol)
   Genes: mpb:C985_01020

5. 1-pyrroline-5-carboxylate reductase (rxn38909_c), EC 1.5.1.2
   NADP + L-Proline ⇌ 1-Pyrroline-5-carboxylate + NADPH + 2 H+  (cytosol)
   Genes: tphg:FUT81_06700

6. 1-pyrroline-5-carboxylate reductase (rxn38910_c), EC 1.5.1.2
   NAD + L-Proline ⇌ NADH + 2 H+ + 1-Pyrroline-5-carboxylate  (cytosol)
   Genes: tphg:FUT81_06700

7. HPROa (rxn30397_c), EC 1.5.1.2
   trans-4-Hydroxy-L-proline + NAD ⇌ 3-Hydroxy-L-1-pyrroline-5-carboxylate + NADH + 2 H+  (cytosol)
   Genes: tphg:FUT81_06700

8. L-hydroxyproline dehydrogenase (NADP) (rxn30398_c), EC 1.5.1.2
   NADP + trans-4-Hydroxy-L-proline ⇌ NADPH + 2 H+ + 3-Hydroxy-L-1-pyrroline-5-carboxylate  (cytosol)
   Genes: tphg:FUT81_06700